Transport in Escherichia coli O26:H11 str. 11368 (part 1 of 2)
Subsystem of Escherichia_23 (cgj-tang/MAMBO_MCMC_run), a genome-scale metabolic model of Escherichia coli O26:H11 str. 11368. It holds 186 reactions and 274 genes.
The model file names no subsystems; reactions are grouped by the subsystem or pathway that their identifiers have in BiGG, VMH, KEGG or MetaCyc, so a group may be only a fragment of its pathway.

- H+ [extracellular_0] + Adenosine [extracellular_0] ⇌ H+ [cytosol_0] + Adenosine [cytosol_0]. ADNt2r, encoded by fig|573235.3.peg.4159.
- H+ [extracellular_0] + Fumarate [extracellular_0] ⇌ H+ [cytosol_0] + Fumarate [cytosol_0]. Transport of dicarboxylates extracellular (EC 2.A.56.-.-), encoded by (fig|573235.3.peg.4146) or (fig|573235.3.peg.704).
- 2 H+ [extracellular_0] + Fumarate [extracellular_0] ⇌ 2 H+ [cytosol_0] + Fumarate [cytosol_0]. Fumarate transport via proton symport (2 H), encoded by fig|573235.3.peg.4735.
- 2 H+ [cytosol_0] + H2 [cytosol_0] + Ubiquinone-8 [cytosol_0] → 2 H+ [extracellular_0] + Ubiquinol-8 [cytosol_0]. hydrogenase (ubiquinone-8: 2 protons) (EC 1.18.99.1), encoded by (((fig|573235.3.peg.4199) or (fig|573235.3.peg.1557)) and ((fig|573235.3.peg.4196) or (fig|573235.3.peg.1558))) or ((fig|573235.3.peg.3864) and ((fig|573235.3.peg.809) or (fig|573235.3.peg.1563)) and (fig|573235.3.peg.3863) and ((fig|573235.3.peg.3866) or (fig|573235.3.peg.3595)) and (fig|573235.3.peg.3862) and (fig|573235.3.peg.1559) and (fig|573235.3.peg.3865) and (fig|573235.3.peg.3867) and (fig|573235.3.peg.3863) and (fig|573235.3.peg.3863)).
- H2O [cytosol_0] + ATP [cytosol_0] + Galactose [extracellular_0] → ADP [cytosol_0] + Phosphate [cytosol_0] + H+ [cytosol_0] + Galactose [cytosol_0]. D galactose transport via ABC system, encoded by (fig|573235.3.peg.3128) and (fig|573235.3.peg.3127) and (fig|573235.3.peg.3129).
- H+ [extracellular_0] + Galactose [extracellular_0] ⇌ H+ [cytosol_0] + Galactose [cytosol_0]. D-galactose transport in via proton symport, encoded by fig|573235.3.peg.4133.
- H2O [cytosol_0] + ATP [cytosol_0] + L-methionine R-oxide [extracellular_0] → ADP [cytosol_0] + Phosphate [cytosol_0] + H+ [cytosol_0] + L-methionine R-oxide [cytosol_0]. L-methionine R-oxide transport via ABC system, encoded by ((fig|573235.3.peg.207) or (fig|573235.3.peg.5070)) and (fig|573235.3.peg.5888) and (fig|573235.3.peg.208).
- H2O [cytosol_0] + ATP [cytosol_0] + Pb [cytosol_0] → ADP [cytosol_0] + Phosphate [cytosol_0] + H+ [cytosol_0] + Pb [extracellular_0]. Lead (Pb+2) ABC transporter, encoded by (fig|573235.3.peg.4668) or (fig|573235.3.peg.528).
- H2O [cytosol_0] + ATP [cytosol_0] + Xylose [extracellular_0] → ADP [cytosol_0] + Phosphate [cytosol_0] + H+ [cytosol_0] + Xylose [cytosol_0]. D xylose transport via ABC system, encoded by (fig|573235.3.peg.5187) and (fig|573235.3.peg.5186) and (fig|573235.3.peg.5188).
- H+ [extracellular_0] + Xylose [extracellular_0] ⇌ H+ [cytosol_0] + Xylose [cytosol_0]. D-xylose transport in via proton symport, encoded by unknown gene and (fig|573235.3.peg.5308).
- Glycine [extracellular_0] + H+ [extracellular_0] ⇌ Glycine [cytosol_0] + H+ [cytosol_0]. glycine transport in/out via proton symport (EC 2.A.3.1.-), encoded by (fig|573235.3.peg.5553) or (fig|573235.3.peg.6).
- H2O [cytosol_0] + ATP [cytosol_0] + L-alanylglycine [extracellular_0] → ADP [cytosol_0] + Phosphate [cytosol_0] + H+ [cytosol_0] + L-alanylglycine [cytosol_0]. oligopeptide transporting ATPase (EC 3.6.3.23, 3.A.1.5.-), encoded by (fig|573235.3.peg.1790) or (fig|573235.3.peg.1788) or (fig|573235.3.peg.1789) or (fig|573235.3.peg.4759) or (fig|573235.3.peg.1786).
- H+ [extracellular_0] + Deoxyuridine [extracellular_0] ⇌ H+ [cytosol_0] + Deoxyuridine [cytosol_0]. deoxyuridine transport in via proton symport, encoded by fig|573235.3.peg.4159.
- H2O [cytosol_0] + ATP [cytosol_0] + ala-L-Thr-L [extracellular_0] → ADP [cytosol_0] + Phosphate [cytosol_0] + H+ [cytosol_0] + ala-L-Thr-L [cytosol_0]. Dipeptide transport via ABC system (ala-thr) (EC 3.A.1.5.-), encoded by (fig|573235.3.peg.1790) or (fig|573235.3.peg.1788) or (fig|573235.3.peg.1789) or (fig|573235.3.peg.4759) or (fig|573235.3.peg.1786).
- PPi [cytosol_0] + H+ [cytosol_0] → PPi [extracellular_0] + H+ [extracellular_0]. phosphate ABC transporter permease protein, encoded by (fig|573235.3.peg.4694) or (fig|573235.3.peg.4189).
- H+ [extracellular_0] + Putrescine [extracellular_0] → H+ [cytosol_0] + Putrescine [cytosol_0]. Transport of putrescine extracellular, encoded by fig|573235.3.peg.768.
- Ornithine [cytosol_0] + Putrescine [extracellular_0] ⇌ Ornithine [extracellular_0] + Putrescine [cytosol_0]. putrescine/ornithine antiporter, encoded by fig|573235.3.peg.768.
- L-Arginine [extracellular_0] + Ornithine [cytosol_0] ⇌ L-Arginine [cytosol_0] + Ornithine [extracellular_0]. arginine/ornithine antiporter, encoded by fig|573235.3.peg.2369.
- H2O [cytosol_0] + ATP [cytosol_0] + ala-L-glu-L [extracellular_0] → ADP [cytosol_0] + Phosphate [cytosol_0] + H+ [cytosol_0] + ala-L-glu-L [cytosol_0]. Dipeptide transport via ABC system (ala-glu) (EC 3.A.1.5.-), encoded by (fig|573235.3.peg.1790) or (fig|573235.3.peg.1788) or (fig|573235.3.peg.1789) or (fig|573235.3.peg.4759) or (fig|573235.3.peg.1786).
- Phosphoenolpyruvate [cytosol_0] + Salicin [extracellular_0] ⇌ Pyruvate [cytosol_0] + Salicin-6P [cytosol_0]. salicin transport via PEP:Pyr PTS, encoded by (fig|573235.3.peg.5006) and unknown gene and ((fig|573235.3.peg.5217) or (fig|573235.3.peg.5218) or (fig|573235.3.peg.3505) or (fig|573235.3.peg.3533)) and (fig|573235.3.peg.5006) and (fig|573235.3.peg.5006).
- Phosphoenolpyruvate [cytosol_0] + GLUM [extracellular_0] ⇌ Pyruvate [cytosol_0] + D-Glucosamine phosphate [cytosol_0]. D-glucosamine transport via PEP:Pyr PTS, encoded by ((fig|573235.3.peg.3505) or (fig|573235.3.peg.3533) or (fig|573235.3.peg.5217) or (fig|573235.3.peg.5218)) and unknown gene.
- Phosphoenolpyruvate [cytosol_0] + D-Fructose [extracellular_0] ⇌ Pyruvate [cytosol_0] + D-fructose-1-phosphate [cytosol_0]. D-fructose transport via PEP:Pyr PTS, encoded by ((fig|573235.3.peg.5217) or (fig|573235.3.peg.5218) or (fig|573235.3.peg.3505) or (fig|573235.3.peg.3533)) and ((fig|573235.3.peg.3151) or (fig|573235.3.peg.4817)) and ((fig|573235.3.peg.4818) or (fig|573235.3.peg.5219) or (fig|573235.3.peg.3149)) and ((fig|573235.3.peg.3149) or (fig|573235.3.peg.4818)) and unknown gene.
- Phosphoenolpyruvate [cytosol_0] + D-Mannitol [extracellular_0] ⇌ Pyruvate [cytosol_0] + D-mannitol-1-phosphate [cytosol_0]. mannitol transport via PEP:Pyr PTS, encoded by unknown gene and (fig|573235.3.peg.5153) and (fig|573235.3.peg.5153) and ((fig|573235.3.peg.5217) or (fig|573235.3.peg.5218) or (fig|573235.3.peg.3505) or (fig|573235.3.peg.3533)) and (fig|573235.3.peg.5153).
- Phosphoenolpyruvate [cytosol_0] + Maltose [extracellular_0] ⇌ Pyruvate [cytosol_0] + maltose-6-phosphate [cytosol_0]. maltose transport via PEP:Pyr PTS, encoded by ((fig|573235.3.peg.5008) or (fig|573235.3.peg.2171) or (fig|573235.3.peg.5313)) or (((fig|573235.3.peg.3976) or (fig|573235.3.peg.5046) or (fig|573235.3.peg.2385)) and ((fig|573235.3.peg.5217) or (fig|573235.3.peg.5218) or (fig|573235.3.peg.3505) or (fig|573235.3.peg.3533)) and unknown gene and ((fig|573235.3.peg.5046) or (fig|573235.3.peg.2385) or (fig|573235.3.peg.3976))).
- Phosphoenolpyruvate [cytosol_0] + Sucrose [extracellular_0] ⇌ Pyruvate [cytosol_0] + 6-Phosphosucrose [cytosol_0]. sucrose transport via PEP:Pyr PTS, encoded by unknown gene and (fig|573235.3.peg.3545) and (fig|573235.3.peg.3545) and ((fig|573235.3.peg.3533) or (fig|573235.3.peg.3505) or (fig|573235.3.peg.5218) or (fig|573235.3.peg.5217)).
- Phosphoenolpyruvate [cytosol_0] + Dulcose [extracellular_0] ⇌ Pyruvate [cytosol_0] + Galactitol 1-phosphate [cytosol_0]. Galactitol transport via PEP:Pyr PTS, encoded by (fig|573235.3.peg.3068) and (fig|573235.3.peg.3066) and unknown gene and ((fig|573235.3.peg.3505) or (fig|573235.3.peg.3533) or (fig|573235.3.peg.5217) or (fig|573235.3.peg.5218)) and (fig|573235.3.peg.3067).
- Phosphoenolpyruvate [cytosol_0] + N-Acetyl-D-glucosamine [extracellular_0] ⇌ Pyruvate [cytosol_0] + N-Acetyl-D-glucosamine 6-phosphate [cytosol_0]. N-Acetyl-D-glucosamine transport via PEP:Pyr PTS, encoded by unknown gene and ((fig|573235.3.peg.5217) or (fig|573235.3.peg.5218) or (fig|573235.3.peg.3505) or (fig|573235.3.peg.3533)) and (fig|573235.3.peg.756) and (fig|573235.3.peg.756).
- Phosphoenolpyruvate [cytosol_0] + Ursin [extracellular_0] ⇌ Pyruvate [cytosol_0] + Arbutin-6P [cytosol_0]. arbutin transport via PEP:Pyr PTS, encoded by (fig|573235.3.peg.5006) and unknown gene and ((fig|573235.3.peg.5217) or (fig|573235.3.peg.5218) or (fig|573235.3.peg.3533) or (fig|573235.3.peg.3505)) and (fig|573235.3.peg.5006) and (fig|573235.3.peg.5006).
- Phosphoenolpyruvate [cytosol_0] + Sorbitol [extracellular_0] ⇌ Pyruvate [cytosol_0] + Sorbitol 6-phosphate [cytosol_0]. D-sorbitol transport via PEP:Pyr PTS, encoded by ((fig|573235.3.peg.3505) or (fig|573235.3.peg.3533) or (fig|573235.3.peg.5217) or (fig|573235.3.peg.5218)) and (fig|573235.3.peg.3841) and (fig|573235.3.peg.3840) and (fig|573235.3.peg.3842) and unknown gene.
- Phosphoenolpyruvate [cytosol_0] + D-Mannose [extracellular_0] ⇌ Pyruvate [cytosol_0] + D-mannose-6-phosphate [cytosol_0]. D-mannose transport via PEP:Pyr PTS, encoded by ((fig|573235.3.peg.4121) or (fig|573235.3.peg.2632)) or (((fig|573235.3.peg.5217) or (fig|573235.3.peg.5218) or (fig|573235.3.peg.3505) or (fig|573235.3.peg.3533)) and ((fig|573235.3.peg.2630) or (fig|573235.3.peg.4123)) and unknown gene and (fig|573235.3.peg.2631) and ((fig|573235.3.peg.2630) or (fig|573235.3.peg.4123))).
- D-Glucose [extracellular_0] + Phosphoenolpyruvate [cytosol_0] ⇌ Pyruvate [cytosol_0] + D-glucose-6-phosphate [cytosol_0]. D glucose transport via PEP Pyr PTS, encoded by ((fig|573235.3.peg.3534) and (fig|573235.3.peg.1467) and (fig|573235.3.peg.1467)) or (unknown gene and (fig|573235.3.peg.1467) and ((fig|573235.3.peg.5218) or (fig|573235.3.peg.5217) or (fig|573235.3.peg.3533) or (fig|573235.3.peg.3505)) and (fig|573235.3.peg.1467) and (fig|573235.3.peg.3534)) or (((fig|573235.3.peg.3976) or (fig|573235.3.peg.5046) or (fig|573235.3.peg.2385)) and ((fig|573235.3.peg.3976) or (fig|573235.3.peg.2385) or (fig|573235.3.peg.5046))).
- Phosphoenolpyruvate [cytosol_0] + TRHL [extracellular_0] ⇌ Pyruvate [cytosol_0] + Trehalose 6-phosphate [cytosol_0]. trehalose transport via PEP:Pyr PTS, encoded by ((fig|573235.3.peg.5217) or (fig|573235.3.peg.5218) or (fig|573235.3.peg.3505) or (fig|573235.3.peg.3533)) and ((fig|573235.3.peg.5591) or (fig|573235.3.peg.5592)) and unknown gene and ((fig|573235.3.peg.5592) or (fig|573235.3.peg.5591)).
- Phosphoenolpyruvate [cytosol_0] + CELB [extracellular_0] ⇌ Pyruvate [cytosol_0] + cellobiose 6-phoshate [cytosol_0]. cellobiose transport via PEP:Pyr PTS, encoded by ((fig|573235.3.peg.2172) and (fig|573235.3.peg.2173)) or (fig|573235.3.peg.2174).
- 2 Phosphate [cytosol_0] + D-glucose-6-phosphate [extracellular_0] ⇌ 2 Phosphate [extracellular_0] + D-glucose-6-phosphate [cytosol_0]. Glucose-6-phosphate transport via phosphate antiport, encoded by fig|573235.3.peg.5063.
- 2 Phosphate [cytosol_0] + D-mannose-6-phosphate [extracellular_0] ⇌ 2 Phosphate [extracellular_0] + D-mannose-6-phosphate [cytosol_0]. Mannose-6-phosphate transport via phosphate antiport, encoded by fig|573235.3.peg.5063.
- H+ [extracellular_0] + L-Threonine [extracellular_0] ⇌ H+ [cytosol_0] + L-Threonine [cytosol_0]. THRt2, encoded by fig|573235.3.peg.4321.
- H2O [cytosol_0] + ATP [cytosol_0] + Cd2+ [cytosol_0] → ADP [cytosol_0] + Phosphate [cytosol_0] + H+ [cytosol_0] + Cd2+ [extracellular_0]. Cadmium translocating P type ATPase (EC 3.6.3.3, 3.6.3.46, 3.A.3.-.-), encoded by (fig|573235.3.peg.4668) or (fig|573235.3.peg.528).
- H2O [cytosol_0] + ATP [cytosol_0] + Cbl [extracellular_0] → ADP [cytosol_0] + Phosphate [cytosol_0] + H+ [cytosol_0] + Cbl [cytosol_0]. Cob(1)alamin transport via ABC system (EC 3.6.3.33), encoded by (fig|573235.3.peg.164) and (fig|573235.3.peg.2479) and (fig|573235.3.peg.5237) and (fig|573235.3.peg.2481).
- L-Lysine [extracellular_0] + H+ [extracellular_0] + Cadaverine [cytosol_0] ⇌ L-Lysine [cytosol_0] + H+ [cytosol_0] + Cadaverine [extracellular_0]. Lysine/Cadaverine antiporter, encoded by fig|573235.3.peg.5416.
- L-Lysine [extracellular_0] + H+ [extracellular_0] ⇌ L-Lysine [cytosol_0] + H+ [cytosol_0]. L-lysine reversible transport via proton symport, encoded by fig|573235.3.peg.3137.
- H+ [extracellular_0] + Inosine [extracellular_0] ⇌ H+ [cytosol_0] + Inosine [cytosol_0]. INSt2r, encoded by fig|573235.3.peg.4159.
- H2O [cytosol_0] + ATP [cytosol_0] + Glycerol-3-phosphate [extracellular_0] → ADP [cytosol_0] + Phosphate [cytosol_0] + H+ [cytosol_0] + Glycerol-3-phosphate [cytosol_0]. ATP phosphohydrolase glycerol 3 phosphate importing (EC 3.6.3.20, 7.6.2.j), encoded by (fig|573235.3.peg.4648) or (fig|573235.3.peg.4651) or (fig|573235.3.peg.4649) or (fig|573235.3.peg.4650).
- H+ [extracellular_0] + Glycerol-3-phosphate [extracellular_0] ⇌ H+ [cytosol_0] + Glycerol-3-phosphate [cytosol_0]. glycerol-3-phosphate transport in via proton symport, encoded by fig|573235.3.peg.3299.
- H2O [cytosol_0] → H2O [extracellular_0]. H2Ot5, encoded by unknown gene.
- L-Glutamate [extracellular_0] + Na+ [extracellular_0] ⇌ L-Glutamate [cytosol_0] + Na+ [cytosol_0]. Naglutamate symport, encoded by fig|573235.3.peg.5094.
- L-Glutamate [extracellular_0] + GABA [cytosol_0] ⇌ L-Glutamate [cytosol_0] + GABA [extracellular_0]. 4-aminobutyrate/glutamate antiport, encoded by fig|573235.3.peg.2124.
- L-Glutamate [extracellular_0] + H+ [extracellular_0] ⇌ L-Glutamate [cytosol_0] + H+ [cytosol_0]. GLUt2, encoded by fig|573235.3.peg.5364.
- H+ [extracellular_0] + GABA [extracellular_0] ⇌ H+ [cytosol_0] + GABA [cytosol_0]. Proline specific permease, encoded by fig|573235.3.peg.3804.
- H+ [extracellular_0] + Cytidine [extracellular_0] ⇌ H+ [cytosol_0] + Cytidine [cytosol_0]. Transport of cytidine extracellular, encoded by fig|573235.3.peg.4159.
- Ca2+ [cytosol_0] + H+ [extracellular_0] ⇌ Ca2+ [extracellular_0] + H+ [cytosol_0]. calcium transport in/out via proton antiporter (EC 2.A.19.-.-), encoded by fig|573235.3.peg.1760.
- NADH [cytosol_0] + NADP [cytosol_0] + 2 H+ [extracellular_0] ⇌ NAD [cytosol_0] + NADPH [cytosol_0] + 2 H+ [cytosol_0]. NAD(P) transhydrogenase (EC 1.6.1.1), encoded by ((fig|573235.3.peg.2366) and (fig|573235.3.peg.2367)) or (fig|573235.3.peg.5232).
- H2O [cytosol_0] + ATP [cytosol_0] + L-Leucine [extracellular_0] → ADP [cytosol_0] + Phosphate [cytosol_0] + H+ [cytosol_0] + L-Leucine [cytosol_0]. nonpolar amino acid transporting ATPase (EC 3.6.3.22), encoded by (fig|573235.3.peg.4652) or (fig|573235.3.peg.4659) or (fig|573235.3.peg.4654) or (fig|573235.3.peg.4653) or (fig|573235.3.peg.4655) or (fig|573235.3.peg.4656).
- H+ [extracellular_0] + L-Leucine [extracellular_0] ⇌ H+ [cytosol_0] + L-Leucine [cytosol_0]. Branched chain amino acid:H+ symporter (Leucine), encoded by fig|573235.3.peg.437.
- H+ [extracellular_0] + Thymidine [extracellular_0] ⇌ H+ [cytosol_0] + Thymidine [cytosol_0]. Transport of thymidine extracellular, encoded by fig|573235.3.peg.4159.
- H2O [cytosol_0] + ATP [cytosol_0] + Cys-Gly [extracellular_0] → ADP [cytosol_0] + Phosphate [cytosol_0] + H+ [cytosol_0] + Cys-Gly [cytosol_0]. oligopeptide transporting ATPase (EC 3.6.3.23, 3.A.1.5.-), encoded by (fig|573235.3.peg.1790) or (fig|573235.3.peg.1788) or (fig|573235.3.peg.1789) or (fig|573235.3.peg.4759) or (fig|573235.3.peg.1786).
- H+ [extracellular_0] + GLCN [extracellular_0] ⇌ H+ [cytosol_0] + GLCN [cytosol_0]. D gluconate transport via proton symport reversible, encoded by fig|573235.3.peg.4614.
- NH3 [extracellular_0] ⇌ NH3 [cytosol_0]. Ammonia transport via diffusion, encoded by fig|573235.3.peg.493.
- H+ [extracellular_0] + Xanthosine [extracellular_0] ⇌ H+ [cytosol_0] + Xanthosine [cytosol_0]. Xanthosine transport via proton symport, encoded by fig|573235.3.peg.3522.
- H2O [cytosol_0] + ATP [cytosol_0] + Fe2+ [extracellular_0] → ADP [cytosol_0] + Phosphate [cytosol_0] + H+ [cytosol_0] + Fe2+ [cytosol_0]. iron (II) transport via ABC system, encoded by fig|573235.3.peg.4607.
- Nicotinamide ribonucleotide [extracellular_0] ⇌ Nicotinamide ribonucleotide [cytosol_0]. NMN permease, encoded by fig|573235.3.peg.821.
- H2O [cytosol_0] + ATP [cytosol_0] + Gly-Met [extracellular_0] → ADP [cytosol_0] + Phosphate [cytosol_0] + H+ [cytosol_0] + Gly-Met [cytosol_0]. oligopeptide transporting ATPase (EC 3.6.3.23, 3.A.1.5.-), encoded by (fig|573235.3.peg.1790) or (fig|573235.3.peg.1788) or (fig|573235.3.peg.1789) or (fig|573235.3.peg.4759) or (fig|573235.3.peg.1786).
- H2O [cytosol_0] + ATP [cytosol_0] + Phosphate [extracellular_0] ⇌ ADP [cytosol_0] + 2 Phosphate [cytosol_0] + H+ [cytosol_0]. phosphate transporting ATPase (EC 3.6.3.27, 3.A.1.7.-, 7.3.2.1), encoded by (fig|573235.3.peg.5002) and (fig|573235.3.peg.5001) and (fig|573235.3.peg.5000) and ((fig|573235.3.peg.4628) or (fig|573235.3.peg.4999)).
- H2O [cytosol_0] + ATP [cytosol_0] + L-Methionine [extracellular_0] → ADP [cytosol_0] + Phosphate [cytosol_0] + L-Methionine [cytosol_0] + H+ [cytosol_0]. nonpolar amino acid transporting ATPase (EC 3.6.3.22), encoded by (fig|573235.3.peg.5888) and ((fig|573235.3.peg.207) or (fig|573235.3.peg.5070)) and (fig|573235.3.peg.208).
- 0.5 O2 [cytosol_0] + 2.5 H+ [cytosol_0] + Ubiquinol-8 [cytosol_0] → H2O [cytosol_0] + 2.5 H+ [extracellular_0] + Ubiquinone-8 [cytosol_0]. cytochrome oxidase bo3 (ubiquinol-8: 2.5 protons), encoded by (fig|573235.3.peg.472) or (fig|573235.3.peg.470) or (fig|573235.3.peg.469) or (fig|573235.3.peg.471) or (((fig|573235.3.peg.1563) or (fig|573235.3.peg.809)) and ((fig|573235.3.peg.810) or (fig|573235.3.peg.1564))) or (unknown gene and (fig|573235.3.peg.796) and unknown genes and (fig|573235.3.peg.1034) and (fig|573235.3.peg.1033) and unknown genes.
- H+ [extracellular_0] + Deoxyadenosine [extracellular_0] ⇌ H+ [cytosol_0] + Deoxyadenosine [cytosol_0]. Transport of deoxyadenosine extracellular, encoded by (fig|573235.3.peg.4159) and unknown gene.
- H2O [cytosol_0] + ATP [cytosol_0] + Zn2+ [extracellular_0] → ADP [cytosol_0] + Phosphate [cytosol_0] + Zn2+ [cytosol_0] + H+ [cytosol_0]. zinc transport via ABC system (EC 3.A.1.15.-, 7.2.2.s), encoded by unknown genes and (fig|573235.3.peg.2749).
- fe3 [extracellular_0] → fe3 [cytosol_0]. FE3t4, encoded by (fig|573235.3.peg.1282) and (fig|573235.3.peg.1283).
- H+ [extracellular_0] + Uridine [extracellular_0] ⇌ H+ [cytosol_0] + Uridine [cytosol_0]. Uridine permease, encoded by fig|573235.3.peg.4159.
- H+ [extracellular_0] + Palmitate [extracellular_0] ⇌ H+ [cytosol_0] + Palmitate [cytosol_0]. Hexadecanoate transport via proton symport, encoded by fig|573235.3.peg.3402.
- H2O [cytosol_0] + ATP [cytosol_0] + L-Histidine [extracellular_0] → ADP [cytosol_0] + Phosphate [cytosol_0] + H+ [cytosol_0] + L-Histidine [cytosol_0]. ATP phosphohydrolase polar amino acid importing (EC 3.6.3.21), encoded by (fig|573235.3.peg.3367) or (fig|573235.3.peg.3366) or (fig|573235.3.peg.3364) or (fig|573235.3.peg.3365).
- H2O [cytosol_0] + ATP [cytosol_0] + ala-L-asp-L [extracellular_0] → ADP [cytosol_0] + Phosphate [cytosol_0] + H+ [cytosol_0] + ala-L-asp-L [cytosol_0]. oligopeptide transporting ATPase (EC 3.6.3.23, 3.A.1.5.-), encoded by (fig|573235.3.peg.1790) or (fig|573235.3.peg.1788) or (fig|573235.3.peg.1789) or (fig|573235.3.peg.4759) or (fig|573235.3.peg.1786).
- H+ [extracellular_0] + Deoxycytidine [extracellular_0] ⇌ H+ [cytosol_0] + Deoxycytidine [cytosol_0]. Transport of deoxycytidine extracellular, encoded by fig|573235.3.peg.4159.
- H+ [extracellular_0] + L-Isoleucine [extracellular_0] ⇌ H+ [cytosol_0] + L-Isoleucine [cytosol_0]. Branched chain amino acid:H+ symporter (Isoleucine), encoded by fig|573235.3.peg.437.
- H+ [extracellular_0] + Melibiose [extracellular_0] ⇌ H+ [cytosol_0] + Melibiose [cytosol_0]. melibiose transport in via symport, encoded by fig|573235.3.peg.5402.
- H2O [cytosol_0] + ATP [cytosol_0] + Taurine [extracellular_0] → ADP [cytosol_0] + Phosphate [cytosol_0] + H+ [cytosol_0] + Taurine [cytosol_0]. ATP phosphohydrolase taurine importing (EC 3.6.3.36, 3.A.1.17.-), encoded by (fig|573235.3.peg.397) or (fig|573235.3.peg.396) or (fig|573235.3.peg.398).
- H+ [extracellular_0] + 2-keto-3-deoxygluconate [extracellular_0] ⇌ H+ [cytosol_0] + 2-keto-3-deoxygluconate [cytosol_0]. 2-dehydro-3-deoxy-D-gluconate transport via proton symport, reversible, encoded by fig|573235.3.peg.4804.
- H2O [cytosol_0] + ATP [cytosol_0] + Gly-Phe [extracellular_0] → ADP [cytosol_0] + Phosphate [cytosol_0] + H+ [cytosol_0] + Gly-Phe [cytosol_0]. Gly-Phe ABC transporters (EC 3.A.1.5.-), encoded by (fig|573235.3.peg.1790) or (fig|573235.3.peg.1788) or (fig|573235.3.peg.1789) or (fig|573235.3.peg.4759) or (fig|573235.3.peg.1786).
- H+ [extracellular_0] + D-Serine [extracellular_0] ⇌ H+ [cytosol_0] + D-Serine [cytosol_0]. D serine transport via proton symport (EC 2.A.3.1.-), encoded by fig|573235.3.peg.5553.
- H2O [cytosol_0] + ATP [cytosol_0] + Spermidine [extracellular_0] → ADP [cytosol_0] + Phosphate [cytosol_0] + H+ [cytosol_0] + Spermidine [cytosol_0]. spermidine transport via ABC system (EC 3.6.3.31), encoded by unknown genes and (fig|573235.3.peg.1002) and unknown gene and (fig|573235.3.peg.1001) and (fig|573235.3.peg.1003).
- L-Serine [extracellular_0] + H+ [extracellular_0] ⇌ L-Serine [cytosol_0] + H+ [cytosol_0]. SERt2 (EC 2.A.42.-.-), encoded by (fig|573235.3.peg.5553) or ((fig|573235.3.peg.4754) or (fig|573235.3.peg.3955) or (fig|573235.3.peg.4316)).
- PAN [extracellular_0] + Na+ [extracellular_0] ⇌ PAN [cytosol_0] + Na+ [cytosol_0]. Pantothenate sodium symporter, encoded by fig|573235.3.peg.4469.
- H2O [cytosol_0] + ATP [cytosol_0] + Ferrichrome [extracellular_0] → ADP [cytosol_0] + Phosphate [cytosol_0] + H+ [cytosol_0] + Ferrichrome [cytosol_0]. ferrichrome transport via ABC system, encoded by (fig|573235.3.peg.158) and unknown gene and (fig|573235.3.peg.159) and (fig|573235.3.peg.157).
- H2O [cytosol_0] + ATP [cytosol_0] + D-Methionine [extracellular_0] → ADP [cytosol_0] + Phosphate [cytosol_0] + H+ [cytosol_0] + D-Methionine [cytosol_0]. D methionine transport via ABC system (EC 7.4.2.j), encoded by (fig|573235.3.peg.208) and (fig|573235.3.peg.5888) and ((fig|573235.3.peg.207) or (fig|573235.3.peg.5070)).
- L-Aspartate [extracellular_0] + H+ [extracellular_0] ⇌ L-Aspartate [cytosol_0] + H+ [cytosol_0]. Aspartate-H+ symport, encoded by fig|573235.3.peg.5364.
- L-Aspartate [extracellular_0] + 3 H+ [extracellular_0] ⇌ L-Aspartate [cytosol_0] + 3 H+ [cytosol_0]. L-asparate transport via proton symport (3 H), encoded by (fig|573235.3.peg.5476) and (fig|573235.3.peg.5405).
- L-Aspartate [extracellular_0] + 2 H+ [extracellular_0] ⇌ L-Aspartate [cytosol_0] + 2 H+ [cytosol_0]. Aspartate transport via proton symport (2 H), encoded by fig|573235.3.peg.4735.
- L-Alanine [extracellular_0] + H+ [extracellular_0] ⇌ L-Alanine [cytosol_0] + H+ [cytosol_0]. L-alanine transport in via proton symport, encoded by fig|573235.3.peg.6.
- H2O [cytosol_0] + ATP [cytosol_0] + Gly-Cys [extracellular_0] → ADP [cytosol_0] + Phosphate [cytosol_0] + H+ [cytosol_0] + Gly-Cys [cytosol_0]. Gly-Cys ABC transporters (EC 3.A.1.5.-), encoded by (fig|573235.3.peg.1790) or (fig|573235.3.peg.1788) or (fig|573235.3.peg.1789) or (fig|573235.3.peg.4759) or (fig|573235.3.peg.1786).
- H+ [extracellular_0] + Deoxyguanosine [extracellular_0] ⇌ H+ [cytosol_0] + Deoxyguanosine [cytosol_0]. deoxyguanosine transport in via proton symport, encoded by fig|573235.3.peg.4159.
- H2O [cytosol_0] + ATP [cytosol_0] + Putrescine [extracellular_0] → ADP [cytosol_0] + Phosphate [cytosol_0] + H+ [cytosol_0] + Putrescine [cytosol_0]. putrescine transport via ABC system (EC 3.6.3.31), encoded by (fig|573235.3.peg.1003) and unknown gene and (fig|573235.3.peg.1001) and unknown genes and (fig|573235.3.peg.1002).
- H+ [extracellular_0] + Glucuronate [extracellular_0] ⇌ H+ [cytosol_0] + Glucuronate [cytosol_0]. D glucuronate transport via proton symport reversible (EC 2.A.1.14.-), encoded by fig|573235.3.peg.4296.
- H+ [extracellular_0] + XAN [extracellular_0] ⇌ H+ [cytosol_0] + XAN [cytosol_0]. Xanthine ion-coupled transport (EC 2.A.40.-.-), encoded by (fig|573235.3.peg.555) or (fig|573235.3.peg.554) or (fig|573235.3.peg.5093).
- NADH [cytosol_0] + 4.5 H+ [cytosol_0] + Ubiquinone-8 [cytosol_0] ⇌ NAD [cytosol_0] + 3.5 H+ [extracellular_0] + Ubiquinol-8 [cytosol_0]. NADH dehydrogenase (ubiquinone-8 & 3.5 protons) (EC 1.6.5.3), encoded by (fig|573235.3.peg.3339) and (fig|573235.3.peg.3342) and (fig|573235.3.peg.3337) and (fig|573235.3.peg.3343) and (fig|573235.3.peg.3341) and (fig|573235.3.peg.3332) and (fig|573235.3.peg.3333) and (fig|573235.3.peg.3334) and (fig|573235.3.peg.3335) and (fig|573235.3.peg.3342) and (fig|573235.3.peg.3336) and (fig|573235.3.peg.3340) and (fig|573235.3.peg.3338) and (fig|573235.3.peg.3344).